Cardiolipin Biosynthesis CL(18:0/18:1(11Z)/22:6(4Z,7Z,10Z,13Z,16Z,19Z)/18:0) (SMP0069598, PW070611)

Organism: Mus musculus
Category: Metabolic

Description:
Cardiolipin (CL) is an important component of the inner mitochondrial membrane where it constitutes about 20% of the total lipid composition. It is essential for the optimal function of numerous enzymes that are involved in mitochondrial energy metabolism (Wikipedia). Cardiolipin biosynthesis occurs mainly in the mitochondria, but there also exists an alternative synthesis route for CDP-diacylglycerol that takes place in the endoplasmic reticulum. This second route may supplement this pathway. All membrane-localized enzymes are coloured dark green in the image. First, dihydroxyacetone phosphate (or glycerone phosphate) from glycolysis is used by the cytosolic enzyme glycerol-3-phosphate dehydrogenase [NAD(+)] to synthesize sn-glycerol 3-phosphate. Second, the mitochondrial outer membrane enzyme glycerol-3-phosphate acyltransferase esterifies an acyl-group to the sn-1 position of sn-glycerol 3-phosphate to form 1-acyl-sn-glycerol 3-phosphate (lysophosphatidic acid or LPA). Third, the enzyme 1-acyl-sn-glycerol-3-phosphate acyltransferase converts LPA into phosphatidic acid (PA or 1,2-diacyl-sn-glycerol 3-phosphate) by esterifying an acyl-group to the sn-2 position of the glycerol backbone. PA is then transferred to the inner mitochondrial membrane to continue cardiolipin synthesis. Fourth, magnesium-dependent phosphatidate cytidylyltransferase catalyzes the conversion of PA into CDP-diacylglycerol. Fifth, CDP-diacylglycerol--glycerol-3-phosphate 3-phosphatidyltransferase synthesizes phosphatidylglycerophosphate (PGP). Sixth, phosphatidylglycerophosphatase and protein-tyrosine phosphatase dephosphorylates PGP to form phosphatidylglycerol (PG). Last, cardiolipin synthase catalyzes the synthesis of cardiolipin by transferring a phosphatidyl group from a second CDP-diacylglycerol to PG. It requires a divalent metal cation cofactor.

Reactions and transport:
1. NADH + Dihydroxyacetone phosphate + Hydrogen Ion => NAD + Glycerol 3-phosphate; catalyst: Glycerol-3-phosphate dehydrogenase [NAD(+)], cytoplasmic (Gpd1)
2. Stearoyl-CoA + Glycerol 3-phosphate => Coenzyme A + LPA(18:0/0:0); catalyst: Glycerol-3-phosphate acyltransferase 1, mitochondrial (Gpam)
3. LPA(18:0/0:0) + cis-Vaccenoyl-CoA => Coenzyme A + PA(18:0/18:1(11Z)); catalyst: 1-acyl-sn-glycerol-3-phosphate acyltransferase epsilon (Agpat5)
4. Transport: PA(18:0/18:1(11Z)) [Mitochondrial Outer Membrane] => PA(18:0/18:1(11Z)) [Mitochondrial Inner Membrane]
5. Cytidine triphosphate + PA(18:0/18:1(11Z)) => CDP-DG(18:0/18:1(11Z)) + Pyrophosphate; catalyst: Phosphatidate cytidylyltransferase 2 (Cds2); EC 2.7.7.41
6. CDP-DG(18:0/18:1(11Z)) + Glycerol 3-phosphate => Cytidine monophosphate + PGP(18:0/18:1(11Z)); catalyst: CDP-diacylglycerol--glycerol-3-phosphate 3-phosphatidyltransferase, mitochondrial (Pgs1); EC 2.7.8.5
7. Water + PGP(18:0/18:1(11Z)) => PG(18:0/18:1(11Z)) + Phosphate; catalyst: Phosphatidylglycerophosphatase and protein-tyrosine phosphatase 1 (Ptpmt1)
8. PG(18:0/18:1(11Z)) + CDP-DG(22:6(4Z,7Z,10Z,13Z,16Z,19Z)/18:0) => Cytidine monophosphate + CL(18:0/18:1(11Z)/22:6(4Z,7Z,10Z,13Z,16Z,19Z)/18:0); catalyst: Cardiolipin synthase (CMP-forming) (Crls1)

Linked pathways:
Glycolysis via Dihydroxyacetone phosphate

Proteins:
Glycerol-3-phosphate acyltransferase 1, mitochondrial (Gpam, Q61586); Phosphatidylglycerophosphatase and protein-tyrosine phosphatase 1 (Ptpmt1, Q66GT5); CDP-diacylglycerol--glycerol-3-phosphate 3-phosphatidyltransferase, mitochondrial (Pgs1, Q8BHF7); Phosphatidate cytidylyltransferase 2 (Cds2, Q99L43); 1-acyl-sn-glycerol-3-phosphate acyltransferase epsilon (Agpat5, Q9D1E8); Cardiolipin synthase (CMP-forming) (Crls1, Q80ZM8); Glycerol-3-phosphate dehydrogenase [NAD(+)], cytoplasmic (Gpd1, P13707)

Metabolites:
CDP-DG(18:0/18:1(11Z)); CDP-DG(22:6(4Z,7Z,10Z,13Z,16Z,19Z)/18:0); CL(18:0/18:1(11Z)/22:6(4Z,7Z,10Z,13Z,16Z,19Z)/18:0); Coenzyme A; Cytidine monophosphate; Cytidine triphosphate; Dihydroxyacetone phosphate; Glycerol 3-phosphate; Hydrogen Ion; LPA(18:0/0:0); NAD; NADH; PA(18:0/18:1(11Z)); PG(18:0/18:1(11Z)); PGP(18:0/18:1(11Z)); Phosphate; Pyrophosphate; Stearoyl-CoA; Water; cis-Vaccenoyl-CoA